One subsystem of AGORA2 Salmonella enterica subsp enterica serovar Newport str CVM 21550, a genome-scale metabolic model of Salmonella enterica subsp enterica serovar Newport str CVM 21550, version 2.01: 12 reactions and 19 genes.

- L-alanine <=> D-alanine in the cytosol. Alanine Racemase (EC 5.1.1.1), encoded by 796733.3.2738.peg or 796733.3.4266.peg. Rhea 20252; KEGG R00401; MetaNetX MNXR95693.
- 2 D-alanine + ATP => ADP + D-Alanyl-D-alanine + proton + hydrogenphosphate in the cytosol. D-alanine--D-alanine ligase (EC 6.3.2.4), no gene assigned. MetaNetX MNXR614.
- D-alanine + Flavin adenine dinucleotide oxidized + Water => Flavin adenine dinucleotide reduced + Ammonium + Pyruvate in the cytosol. D-Amino acid dehydrogenase (EC 1.4.99.1), encoded by SEEN550_RS10230. MetaNetX MNXR82105.
- N-acetyl-L-aspartate(2-) + Water => Acetate + L-aspartate in the cytosol. N-Acetyl-L-Aspartate Amidohydrolase (EC 3.5.1.15), encoded by SEEN550_RS12985 or WP_000026689.1. MetaNetX MNXR101806.
- L-aspartate + ATP + L-citrulline => AMP + N(omega)-(L-Arginino)succinate + proton + Diphosphate in the cytosol. Argininosuccinate Synthase (EC 6.3.4.5), encoded by 796733.3.1321_23.peg. Rhea 10935; KEGG R01954; MetaNetX MNXR95949.
- N(omega)-(L-Arginino)succinate <=> L-arginine + Fumarate in the cytosol. Argininosuccinate Lyase (EC 4.3.2.1), encoded by 796733.3.2185_26.peg or 796733.3.3677_25.peg. Rhea 24023; KEGG R01086; MetaNetX MNXR95948.
- L-aspartate + ATP + L-glutamine + Water => AMP + L-asparagine + L-glutamate + proton + Diphosphate in the cytosol. Asparagine Synthase (Glutamine-Hydrolysing) (EC 6.3.5.4), encoded by 796733.3.3096_11.peg. Rhea 12231; KEGG R00578; MetaNetX MNXR96059.
- L-aspartate + ATP + Ammonium <=> ADP + L-asparagine + proton + hydrogenphosphate in the cytosol. L Aspartate ammonia ligase ADP forming, encoded by SEEN550_RS03170. MetaNetX MNXR93660.
- L-asparagine + Water => L-aspartate + Ammonium in the cytosol. L-Asparagine Amidohydrolase / Cyanoamino Acid Metabolism / Nitrogen Metabolism Ec:3.5.1.1 Ec:3.5.1.38, encoded by 796733.3.1133_15.peg or 796733.3.1633_15.peg or 796733.3.3743_16.peg. MetaNetX MNXR81754.
- L-aspartate + ATP + Ammonium => AMP + L-asparagine + proton + Diphosphate in the cytosol. asparagine synthetase (EC 6.3.1.1), encoded by 796733.3.1912.peg. MetaNetX MNXR81756.
- L-aspartate => Fumarate + Ammonium in the cytosol. L-aspartase (EC 4.3.1.1), encoded by WP_000069440.1 or SEEN550_RS21420. Rhea 16604; KEGG R00490; MetaNetX MNXR96099.
- 2-Oxoglutarate + L-aspartate <=> L-glutamate + Oxaloacetate in the cytosol. Aspartate Transaminase (EC 2.6.1.1), encoded by 796733.3.3379.peg or 796733.3.4009.peg or 796733.3.797.peg. Rhea 21827; KEGG R00355; MetaNetX MNXR96079.

Subsystem: Alanine and aspartate metabolism